Nitrotoluene degradation - Anabaena sp. YBS01
KEGG pathway ann00633
Organism: Anabaena sp. YBS01 (Prokaryotes > Bacteria > Cyanobacteriota > Anabaena)
Derived from the reference map by orthology, which does not show that the pathway is active here.
Only part of this genome's gene assignments is listed here.
Class: Metabolism > Xenobiotics biodegradation and metabolism

Reactions:
- 2,4-Diamino-6-nitrotoluene <=> 2,4-Diamino-6-hydroxylaminotoluene (R08034, EC 1.12.99.6). Catalysed by uptake hydrogenase large subunit: EH233_19325.
